Pathway: Degradation of flavonoids - Bradyrhizobium sp. SK17
KEGG pathway brk00946
Organism: Bradyrhizobium sp. SK17 (Prokaryotes > Bacteria > Alphaproteobacteria > Bradyrhizobium)
Genes are placed on KEGG's reference pathway by orthology. The organism may not use every step.
Class: Metabolism > Biosynthesis of other secondary metabolites

Reactions:
Daidzin => Daidzein. Daidzin + H2O <=> Daidzein + beta-D-Glucose (R13051, EC 3.2.1.21). Catalysed by beta-glucosidase: CWS35_35585.
Genistin => Genistein. Genistin + H2O <=> Genistein + beta-D-Glucose (R13052, EC 3.2.1.21). Catalysed by beta-glucosidase: CWS35_35585.
Isoquercitrin => Quercetin. Isoquercitrin + H2O <=> Quercetin + beta-D-Glucose (R13065, EC 3.2.1.21). Catalysed by beta-glucosidase: CWS35_35585.
Naringenin 7-O-beta-D-glucoside => Naringenin. Naringenin 7-O-beta-D-glucoside + H2O <=> Naringenin + beta-D-Glucose (R13081, EC 3.2.1.21). Catalysed by beta-glucosidase: CWS35_35585.
